Phenylalanine metabolism - Escherichia coli K-12 DH10B
KEGG pathway ecd00360
Organism: Escherichia coli K-12 DH10B (Prokaryotes > Bacteria > Enterobacteria > Escherichia)
Derived from the reference map by orthology, which does not show that the pathway is active here.
Class: Metabolism > Amino acid metabolism

Phenylacetate degradation, phenylaxetate => acetyl-CoA/succinyl-CoA (module M00878, complete in this genome)
(1) Phenylacetic acid => Phenylacetyl-CoA. ATP + Phenylacetic acid + CoA <=> AMP + Diphosphate + Phenylacetyl-CoA (R02539, EC 6.2.1.30). Catalysed by phenylacetate-CoA ligase: paaK (ECDH10B_1523).
(2) Phenylacetyl-CoA => 2-(1,2-Epoxy-1,2-dihydrophenyl)acetyl-CoA. Phenylacetyl-CoA + Oxygen + NADPH + H+ <=> 2-(1,2-Epoxy-1,2-dihydrophenyl)acetyl-CoA + H2O + NADP+ (R09838, EC 1.14.13.149). Catalysed by ring-1,2-phenylacetyl-CoA epoxidase subunit PaaA: paaA (ECDH10B_1513); ring-1,2-phenylacetyl-CoA epoxidase subunit PaaB: paaB (ECDH10B_1514); ring-1,2-phenylacetyl-CoA epoxidase subunit PaaC: paaC (ECDH10B_1515); ring-1,2-phenylacetyl-CoA epoxidase subunit PaaD: paaD (ECDH10B_1516); ring-1,2-phenylacetyl-CoA epoxidase subunit PaaE: paaE (ECDH10B_1517).
(3) 2-(1,2-Epoxy-1,2-dihydrophenyl)acetyl-CoA <=> 2-Oxepin-2(3H)-ylideneacetyl-CoA (R09837, EC 5.3.3.18). Catalysed by 2-(1,2-epoxy-1,2-dihydrophenyl)acetyl-CoA isomerase: paaG (ECDH10B_1519).
(4) 2-Oxepin-2(3H)-ylideneacetyl-CoA => 3-Oxo-5,6-dehydrosuberyl-CoA semialdehyde. 2-Oxepin-2(3H)-ylideneacetyl-CoA + H2O <=> 3-Oxo-5,6-dehydrosuberyl-CoA semialdehyde (R09836, EC 3.3.2.12). Catalysed by oxepin-CoA hydrolase / 3-oxo-5,6-dehydrosuberyl-CoA semialdehyde dehydrogenase: maoC (ECDH10B_1512).
(5) 3-Oxo-5,6-dehydrosuberyl-CoA semialdehyde => 3-Oxo-5,6-dehydrosuberyl-CoA. 3-Oxo-5,6-dehydrosuberyl-CoA semialdehyde + NADP+ + H2O <=> 3-Oxo-5,6-dehydrosuberyl-CoA + NADPH + H+ (R09820, EC 1.2.1.91). Catalysed by oxepin-CoA hydrolase / 3-oxo-5,6-dehydrosuberyl-CoA semialdehyde dehydrogenase: maoC.
(6) 3-Oxo-5,6-dehydrosuberyl-CoA => 5-Carboxy-2-pentenoyl-CoA. 3-Oxo-5,6-dehydrosuberyl-CoA + CoA <=> 5-Carboxy-2-pentenoyl-CoA + Acetyl-CoA (R09839, EC 2.3.1.223). Catalysed by 3-oxo-5,6-didehydrosuberyl-CoA/3-oxoadipyl-CoA thiolase: paaJ (ECDH10B_1522); 2-(1,2-epoxy-1,2-dihydrophenyl)acetyl-CoA isomerase: paaG.
(7) 5-Carboxy-2-pentenoyl-CoA => (3S)-3-Hydroxyadipyl-CoA. 5-Carboxy-2-pentenoyl-CoA + H2O <=> (3S)-3-Hydroxyadipyl-CoA (R06942, EC 4.2.1.17). Catalysed by enoyl-CoA hydratase: paaF (ECDH10B_1518).
(8) (3S)-3-Hydroxyadipyl-CoA => 3-Oxoadipyl-CoA. (3S)-3-Hydroxyadipyl-CoA + NAD+ <=> 3-Oxoadipyl-CoA + NADH + H+ (R06941, EC 1.1.1.157). Catalysed by 3-hydroxybutyryl-CoA dehydrogenase: paaH (ECDH10B_1520).
(9) 3-Oxoadipyl-CoA => Succinyl-CoA. Succinyl-CoA + Acetyl-CoA <=> CoA + 3-Oxoadipyl-CoA (R00829, EC 2.3.1.174). Catalysed by 3-oxo-5,6-didehydrosuberyl-CoA/3-oxoadipyl-CoA thiolase: paaJ.

Trans-cinnamate degradation, trans-cinnamate => acetyl-CoA (module M00545, partly present)
(1) trans-Cinnamate => cis-3-(3-Carboxyethenyl)-3,5-cyclohexadiene-1,2-diol. trans-Cinnamate + Oxygen + NADH + H+ <=> cis-3-(3-Carboxyethenyl)-3,5-cyclohexadiene-1,2-diol + NAD+ (R06783, EC 1.14.12.19). Catalysed by 3-phenylpropionate/trans-cinnamate dioxygenase ferredoxin reductase component: hcaD (ECDH10B_2709); 3-phenylpropionate/trans-cinnamate dioxygenase subunit alpha: hcaE (ECDH10B_2705); 3-phenylpropionate/trans-cinnamate dioxygenase subunit beta: hcaF (ECDH10B_2706); 3-phenylpropionate/trans-cinnamate dioxygenase ferredoxin component: hcaC (ECDH10B_2707).
(2) cis-3-(3-Carboxyethenyl)-3,5-cyclohexadiene-1,2-diol => trans-2,3-Dihydroxycinnamate. cis-3-(3-Carboxyethenyl)-3,5-cyclohexadiene-1,2-diol + NAD+ <=> trans-2,3-Dihydroxycinnamate + NADH + H+ (R06785, EC 1.3.1.87). Catalysed by 2,3-dihydroxy-2,3-dihydrophenylpropionate dehydrogenase: hcaB (ECDH10B_2708).
(3) From the substrate of step 1: trans-Cinnamate => trans-3-Hydroxycinnamate. Reaction R06781. No gene is listed for this step.
(4) trans-3-Hydroxycinnamate => trans-2,3-Dihydroxycinnamate. trans-3-Hydroxycinnamate + Oxygen + NADH + H+ <=> trans-2,3-Dihydroxycinnamate + H2O + NAD+ (R06787, EC 1.14.13.127). Catalysed by 3-(3-hydroxy-phenyl)propionate hydroxylase: mhpA (ECDH10B_1359).
(5) trans-2,3-Dihydroxycinnamate => 2-Hydroxy-6-ketononatrienedioate. trans-2,3-Dihydroxycinnamate + Oxygen <=> 2-Hydroxy-6-ketononatrienedioate (R06788, EC 1.13.11.16). Catalysed by 2,3-dihydroxyphenylpropionate 1,2-dioxygenase: mhpB (ECDH10B_1360).
(6) 2-Hydroxy-6-ketononatrienedioate => 2-Hydroxy-2,4-pentadienoate. 2-Hydroxy-6-ketononatrienedioate + H2O <=> 2-Hydroxy-2,4-pentadienoate + Fumarate (R06789, EC 3.7.1.14). Catalysed by 2-hydroxy-6-oxonona-2,4-dienedioate hydrolase: mhpC (ECDH10B_1361).
(7) 2-Hydroxy-2,4-pentadienoate => 4-Hydroxy-2-oxopentanoate. Reaction R02601. No gene is listed for this step.
(8) 4-Hydroxy-2-oxopentanoate => Acetaldehyde. Reaction R00750. No gene is listed for this step.
(9) Acetaldehyde <=> Acetyl-CoA. Reaction R00228. No gene is listed for this step.

Further reactions
  3-(2,3-Dihydroxyphenyl)propanoate => 2-Hydroxy-6-oxonona-2,4-diene-1,9-dioate. 3-(2,3-Dihydroxyphenyl)propanoate + Oxygen <=> 2-Hydroxy-6-oxonona-2,4-diene-1,9-dioate (R04376, EC 1.13.11.16). Catalysed by 2,3-dihydroxyphenylpropionate 1,2-dioxygenase: mhpB.
  2-Hydroxy-6-oxonona-2,4-diene-1,9-dioate => Succinate + 2-Hydroxy-2,4-pentadienoate. 2-Hydroxy-2,4-pentadienoate + Succinate <=> 2-Hydroxy-6-oxonona-2,4-diene-1,9-dioate + H2O (R02603, EC 3.7.1.14). Catalysed by 2-hydroxy-6-oxonona-2,4-dienedioate hydrolase: mhpC.
  3-(3-Hydroxyphenyl)propanoic acid => 3-(2,3-Dihydroxyphenyl)propanoate. 3-(3-Hydroxyphenyl)propanoic acid + Oxygen + NADH + H+ <=> 3-(2,3-Dihydroxyphenyl)propanoate + H2O + NAD+ (R06786, EC 1.14.13.127). Catalysed by 3-(3-hydroxy-phenyl)propionate hydroxylase: mhpA.
  Phenylpropanoate => cis-3-(Carboxy-ethyl)-3,5-cyclo-hexadiene-1,2-diol. Phenylpropanoate + Oxygen + NADH + H+ <=> cis-3-(Carboxy-ethyl)-3,5-cyclo-hexadiene-1,2-diol + NAD+ (R06782, EC 1.14.12.19). Catalysed by 3-phenylpropionate/trans-cinnamate dioxygenase ferredoxin reductase component: hcaD; 3-phenylpropionate/trans-cinnamate dioxygenase subunit alpha: hcaE; 3-phenylpropionate/trans-cinnamate dioxygenase subunit beta: hcaF; 3-phenylpropionate/trans-cinnamate dioxygenase ferredoxin component: hcaC.
  cis-3-(Carboxy-ethyl)-3,5-cyclo-hexadiene-1,2-diol => 3-(2,3-Dihydroxyphenyl)propanoate. cis-3-(Carboxy-ethyl)-3,5-cyclo-hexadiene-1,2-diol + NAD+ <=> 3-(2,3-Dihydroxyphenyl)propanoate + NADH + H+ (R06784, EC 1.3.1.87). Catalysed by 2,3-dihydroxy-2,3-dihydrophenylpropionate dehydrogenase: hcaB.
  Phenylacetyl-CoA => Phenylacetic acid. Phenylacetyl-CoA + H2O <=> Phenylacetic acid + CoA (R09840, EC 3.1.2.-). Catalysed by acyl-CoA thioesterase: paaI (ECDH10B_1521).
  Phenyllactate <=> Phenylpyruvate. Phenyllactate + NAD+ <=> Phenylpyruvate + NADH + H+ (R01370, EC 1.1.1.237). Catalysed by hydroxycarboxylate dehydrogenase B: ybiC (ECDH10B_0869).
  Phenylpyruvate <=> L-Phenylalanine. L-Phenylalanine + 2-Oxoglutarate <=> Phenylpyruvate + L-Glutamate (R00694, EC 2.6.1.1, 2.6.1.57, 2.6.1.9). Catalysed by aspartate aminotransferase: aspC (ECDH10B_0998); histidinol-phosphate aminotransferase: hisC (ECDH10B_2169); aromatic-amino-acid transaminase: tyrB (ECDH10B_4243).
  D-Phenylalanine => Phenylpyruvate. D-Phenylalanine + H2O + Quinone <=> Phenylpyruvate + Ammonia + Hydroquinone (R01374, EC 1.4.5.1). Catalysed by D-amino-acid dehydrogenase: dadA (ECDH10B_1242).
  Phenylacetaldehyde <=> Phenylacetic acid. Phenylacetaldehyde + NAD+ + H2O <=> Phenylacetic acid + NADH + H+ (R02536, EC 1.2.1.39). Catalysed by phenylacetaldehyde dehydrogenase: feaB (ECDH10B_1510).
  L-Phenylalanine => N-Acetyl-L-phenylalanine. Acetyl-CoA + L-Phenylalanine <=> CoA + N-Acetyl-L-phenylalanine (R00693, EC 2.3.1.53). Catalysed by L-phenylalanine/L-methionine N-acetyltransferase: yhhY (ECDH10B_3615).
  L-Phenylalanine => 2-Phenylacetamide. L-Phenylalanine + Oxygen <=> 2-Phenylacetamide + CO2 (R00698, EC 1.11.1.21). Catalysed by catalase-peroxidase: katG (ECDH10B_4131).
  Phenethylamine <=> Phenylacetaldehyde. Phenethylamine + Oxygen + H2O <=> Phenylacetaldehyde + Ammonia + Hydrogen peroxide (R02613, EC 1.4.3.21). Catalysed by primary-amine oxidase: tynA (ECDH10B_1511).
  Phenyllactate <=> Phenylpyruvate. Phenyllactate + NADP+ <=> Phenylpyruvate + NADPH + H+ (R01371, EC 1.1.1.237). Catalysed by hydroxycarboxylate dehydrogenase B: ybiC.

Compounds on the reference map, across all species
Pyruvate; Acetyl-CoA; Succinate; L-Phenylalanine; L-Tyrosine; Acetaldehyde; Succinyl-CoA; Fumarate; Phenylpyruvate; trans-Cinnamate; Benzoyl-CoA; Phenylacetyl-CoA; 2-Hydroxy-2,4-pentadienoate; Phenylacetaldehyde; 4-Hydroxyphenylacetate; 3-(2-Hydroxyphenyl)propanoate; trans-2-Hydroxycinnamate; alpha-Oxo-benzeneacetic acid; 3-Oxoadipyl-CoA; D-Phenylalanine; 2-Phenylacetamide; 2-Hydroxy-3-phenylpropenoate; N-Acetyl-L-phenylalanine; 4-Hydroxy-2-oxopentanoate; 3-(2,3-Dihydroxyphenyl)propanoate; Phenylacetylglutamine; 2-Hydroxy-6-oxonona-2,4-diene-1,9-dioate; Phenethylamine; 3-Hydroxyphenylacetate; Phenylacetylglycine; Phenyllactate; Phenylpropanoate; 2-Hydroxyphenylacetate; Phenylethyl alcohol; 2,6-Dihydroxyphenylacetate; Phenylacetic acid; 3-(3-Hydroxyphenyl)propanoic acid; cis-3-(Carboxy-ethyl)-3,5-cyclo-hexadiene-1,2-diol; trans-3-Hydroxycinnamate; cis-3-(3-Carboxyethenyl)-3,5-cyclohexadiene-1,2-diol; trans-2,3-Dihydroxycinnamate; 2-Hydroxy-6-ketononatrienedioate; 5-Carboxy-2-pentenoyl-CoA; (3S)-3-Hydroxyadipyl-CoA; Phenylglyoxylyl-CoA; 3-Oxo-5,6-dehydrosuberyl-CoA; 3-Oxo-5,6-dehydrosuberyl-CoA semialdehyde; 2-Oxepin-2(3H)-ylideneacetyl-CoA; 2-(1,2-Epoxy-1,2-dihydrophenyl)acetyl-CoA

Modules complete in this genome
  Phenylacetate degradation, phenylaxetate => acetyl-CoA/succinyl-CoA (M00878)

Related pathways
  Glycolysis / Gluconeogenesis; Citrate cycle (TCA cycle); Tyrosine metabolism; Benzoate degradation; Phenylalanine, tyrosine and tryptophan biosynthesis
